Retinol metabolism in Rhizobium fredii (strain HH103)
Subsystem of Path2Models BMID000000141932, a genome-scale metabolic model of Rhizobium fredii (strain HH103). It holds 2 reactions and 6 genes.
The model assigns no subsystems; reactions are grouped by the KEGG pathway of their KEGG reaction, so a group may be only a fragment of its pathway. Arrows are two-way because the pipeline did not curate directions.

1. retinol:NAD+ oxidoreductase, EC 1.1.1.1, 1.1.1.105
   H(+) + NADH(2-) + retinal ⇌ all-trans-retinol + NAD(+)  (intracellular)
   Genes: SFHH103_00447 or SFHH103_00629 or SFHH103_01113 or SFHH103_04878 or SFHH103_04903 or SFHH103_05907

2. retinol: NADP+ oxidoreductase, EC 1.1.1.-, 1.1.1.105, 1.1.1.300
   H(+) + retinal + NADPH ⇌ all-trans-retinol + NADP(+)  (intracellular)
   Genes: SFHH103_00447 or SFHH103_00629 or SFHH103_01113 or SFHH103_04878 or SFHH103_04903 or SFHH103_05907

Genes: SFHH103_00447, SFHH103_00629, SFHH103_01113, SFHH103_04878, SFHH103_04903, SFHH103_05907